One subsystem of bin_16_metaspades (gzampieri/coco_paper), a genome-scale metabolic model of an organism or community that the file does not name: 8 reactions and 3 genes.
The model file names no subsystems; reactions are grouped by the subsystem or pathway that their identifiers have in BiGG, VMH, KEGG or MetaCyc, so a group may be only a fragment of its pathway.

reaction | equation | compartment | EC | gene rule | PMID
Aspartate kinase | L-Aspartate + ATP <-> 4-Phospho-L-aspartate + ADP | cytosol | 2.7.2.4 | - | -
L-allo-threonine dehydrogenase | L-Allo-threonine + NADP+ <-> L-2-Amino-3-oxobutanoate + H+ + NADPH | cytosol | 1.1.1.381 | - | -
Dihydrodipicolinate synthase | L-Aspartate 4-semialdehyde + Pyruvate -> 2,3-Dihydrodipicolinate + H+ + 2 H2O | cytosol | - | bin_16_metaspades__1_57 | -
Lysine decarboxylase | H+ + L-Lysine -> 1,5-Diaminopentane + CO2 | cytosol | 4.1.1.18 | bin_16_metaspades__6_46 | -
Succinyl-diaminopimelate desuccinylase | H2O + N-Succinyl-LL-2,6-diaminoheptanedioate -> LL-2,6-Diaminoheptanedioate + Succinate | cytosol | 3.5.1.18 | bin_16_metaspades__20_4 | -
Diaminopimelate epimerase | LL-2,6-Diaminoheptanedioate <-> Meso-2,6-Diaminoheptanedioate | cytosol | 5.1.1.7 | - | -
Succinyldiaminopimelate transaminase | 2-Oxoglutarate + N-Succinyl-LL-2,6-diaminoheptanedioate <-> L-Glutamate + N-Succinyl-2-L-amino-6-oxoheptanedioate | cytosol | 2.6.1.17 | - | -
Tetrahydrodipicolinate succinylase | H2O + Succinyl-CoA + 2,3,4,5-Tetrahydrodipicolinate -> CoA + N-Succinyl-2-L-amino-6-oxoheptanedioate | cytosol | 2.3.1.117 | - | -

Subsystem: Threonine and Lysine Metabolism